One subsystem of The Consensus Genome-Scale Metabolic Model of Yeast (hongzhonglu/digital_cell_course), a genome-scale metabolic model of Saccharomyces cerevisiae S288C: 22 reactions and 17 genes.

- oleoyl-CoA + ergosterol -> CoA + ergosteryl oleate in the endoplasmic reticulum membrane. acyl-CoA:sterol acyltransferase (oleoyl-CoA:ergosterol), ER membrane (EC 2.3.1.26), encoded by ARE1 [YCR048W] or ARE2 [YNR019W]. PMID 10672016. rxnDirection curated (PR #227)
- ergosta-5,7,22,24(28)-tetraen-3beta-ol + H+ + NADPH -> ergosterol + NADP(+) in the endoplasmic reticulum. C-s24 sterol reductase (EC 1.3.1.71), encoded by ERG4 [YGL012W].
- (S)-2,3-epoxysqualene -> lanosterol in the cytoplasm. lanosterol synthase (EC 5.4.99.7), encoded by ERG7 [YHR072W].
- 2 H+ + lanosterol + 3 NADPH + 3 oxygen -> 4,4-dimethyl-5alpha-cholesta-8,14,24-trien-3beta-ol + formate + 4 H2O + 3 NADP(+) in the cytoplasm. cytochrome P450 lanosterol 14-alpha-demethylase (NADP) (EC 1.14.13.70, 1.6.2.4), encoded by ERG11 [YHR007C] and NCP1 [YHR042W]. PMID 10622712.
- 4,4-dimethyl-5alpha-cholesta-8,14,24-trien-3beta-ol + H+ + NADPH -> 14-demethyllanosterol + NADP(+) in the cytoplasm. C-14 sterol reductase (EC 1.3.1.70), encoded by ERG24 [YNL280C].
- 14-demethyllanosterol [cytoplasm] + 5 H+ [cytoplasm] + 3 oxygen [cytoplasm] + 6 Ferrocytochrome b5 [endoplasmic reticulum membrane] -> 4beta-methylzymosterol-4alpha-carboxylic acid [cytoplasm] + 4 H2O [cytoplasm] + 6 Ferricytochrome b5 [endoplasmic reticulum membrane]. C-4 sterol methyl oxidase (4,4-dimethylzymosterol) (EC 1.14.13.72), encoded by ERG25 [YGR060W]. model.S(601,217) curated (PR #222)
- 4beta-methylzymosterol-4alpha-carboxylic acid + NAD -> 3-dehydro-4-methylzymosterol + CO2 + NADH in the cytoplasm. C-3 sterol dehydrogenase (4-methylzymosterol) (EC 1.1.1.170), encoded by ERG26 [YGL001C]. model.S(601,211) curated (PR #222)
- 3-dehydro-4-methylzymosterol + H+ + NADPH -> 4alpha-methylzymosterol + NADP(+) in the cytoplasm. C-3 sterol keto reductase (4-methylzymosterol) (EC 1.1.1.270), encoded by ERG27 [YLR100W].
- 4alpha-methylzymosterol + H+ + NADPH + oxygen -> H2O + NADP(+) + zymosterol intermediate 1a in the cytoplasm. C-4 methyl sterol oxidase (EC 1.14.13.72), encoded by ERG25 [YGR060W].
- NADP(+) + zymosterol intermediate 1c -> CO2 + NADPH + zymosterol intermediate 2 in the cytoplasm. C-3 sterol dehydrogenase (EC 1.1.1.170), encoded by ERG26 [YGL001C]. PMID 22194828. model.S(601,210) curated (PR #222)
- H+ + NADPH + zymosterol intermediate 2 -> NADP(+) + zymosterol in the cytoplasm. C-3 sterol keto reductase (zymosterol) (EC 1.1.1.270), encoded by ERG27 [YLR100W].
- S-adenosyl-L-methionine + zymosterol -> fecosterol + H+ + S-adenosyl-L-homocysteine in the cytoplasm. S-adenosyl-methionine delta-24-sterol-c-methyltransferase (EC 2.1.1.41), encoded by ERG6 [YML008C].
- fecosterol -> episterol in the cytoplasm. C-8 sterol isomerase (EC 5.-.-.-), encoded by ERG2 [YMR202W].
- episterol + H+ + NADPH + oxygen -> ergosta-5,7,24(28)-trien-3beta-ol + 2 H2O + NADP(+) in the cytoplasm. C-5 sterol desaturase (EC 1.14.19.20), encoded by ERG3 [YLR056W].
- oxygen + S-adenosyl-L-methionine + zymosterol -> ergosta-5,7,22,24(28)-tetraen-3beta-ol + H+ + 2 H2O + S-adenosyl-L-homocysteine in the cytoplasm. cholestenol delta-isomerase, lumped reaction, no gene assigned.
- H+ + NADPH + oxygen + zymosterol intermediate 1a -> 2 H2O + NADP(+) + zymosterol intermediate 1b in the cytoplasm. C-4 methyl sterol oxidase (EC 1.14.13.72), encoded by ERG25 [YGR060W].
- NADPH + oxygen + zymosterol intermediate 1b -> H2O + NADP(+) + zymosterol intermediate 1c in the cytoplasm. C-4 methyl sterol oxidase (EC 1.14.13.72), encoded by ERG25 [YGR060W]. PMID 22194828. model.S(601,216) curated (PR #222)
- H+ + NADH + oxygen + squalene -> (S)-2,3-epoxysqualene + H2O + NAD in the endoplasmic reticulum. squalene epoxidase (NAD) (EC 1.14.14.17), encoded by ERG1 [YGR175C]. PMID 10622712.
- H+ + NADPH + oxygen + squalene -> (S)-2,3-epoxysqualene + H2O + NADP(+) in the endoplasmic reticulum. squalene epoxidase (NADP) (EC 1.14.14.17), encoded by ERG1 [YGR175C]. PMID 10622712.
- 2 farnesyl diphosphate + H+ + NADPH -> 2 diphosphate + NADP(+) + squalene in the cytoplasm. squalene synthase (EC 2.5.1.21), encoded by ERG9 [YHR190W].
- ergosteryl palmitoleate + H2O -> ergosterol + H+ + palmitoleate in the lipid particle. ergosteryl ester hydrolase (16:1), lipid particle (EC 3.1.1.13), encoded by TGL1 [YKL140W] or YEH1 [YLL012W]. PMID 16835446, 14640980.
- H2O + ergosteryl oleate -> ergosterol + H+ + oleate in the lipid particle. ergosteryl ester hydrolase (18:1), lipid particle (EC 3.1.1.13), encoded by TGL1 [YKL140W] or YEH1 [YLL012W]. PMID 16835446, 14640980.

Genes: ARE1, ARE2, ERG24, ERG26, ERG27, ERG25, ERG3, ERG2, ERG4, ERG11, NCP1, ERG7, ERG6, ERG1, ERG9, TGL1, YEH1

Subsystem: Steroid biosynthesis